pruned_model (marichards/methanococcus): Methane metabolism
Organism: an organism or community that the file does not name
9 reactions and 22 genes.
The model file names no subsystems; reactions are grouped by the subsystem or pathway that their identifiers have in BiGG, VMH, KEGG or MetaCyc, so a group may be only a fragment of its pathway.

reaction | equation | compartment | EC | gene rule | PMID
D-Fructose-1,6-bisphosphate D-glyceraldehyde-3-phosphate-lyase | D-fructose-1_6-bisphosphate <-> Glycerone-phosphate + Glyceraldehyde3-phosphate | cytosol | 4.1.2.13 | fig|267377.1.peg.293 | -
D-Fructose-1,6-bisphosphate 1-phosphohydrolase | H2O + D-fructose-1_6-bisphosphate -> H + Phosphate + D-fructose-6-phosphate | cytosol | 3.1.3.11 | fig|267377.1.peg.317 | -
5,10-Methenyltetrahydromethanopterin 10-hydrolase (decyclizing) | H2O + 5_10-Methenyltetrahydromethanopterin <-> H + 5-Formyl-H4MPT | cytosol | 3.5.4.27 | fig|267377.1.peg.1191 | -
Formylmethanofuran:5,6,7,8-tetrahydromethanopterin | Methanofuran + 5-Formyl-H4MPT <-> H + H4MPT + Formylmethanofuran | cytosol | 2.3.1.101 | fig|267377.1.peg.1609 | -
5-Methyl-5,6,7,8-tetrahydromethanopterin:2-mercaptoethanesulfonate | 5-Methyl-H4MPT [cytosol] + CoM [cytosol] + 2 Na [cytosol] <-> Methyl_CoM [cytosol] + H4MPT [cytosol] + 2 Na [extracellular space] | several | 2.1.1.86 | fig|267377.1.peg.1565 or (fig|267377.1.peg.1564 or fig|267377.1.peg.1565) or fig|267377.1.peg.1567 or fig|267377.1.peg.1563 or fig|267377.1.peg.1562 or fig|267377.1.peg.1566 or fig|267377.1.peg.1560 or fig|267377.1.peg.1561 | -
2-(Methylthio)ethanesulfonate:N-(7-thioheptanoyl)-3-O- | Methyl_CoM + HTP <-> CoM-S-S-CoB + EX_Methane | cytosol | 2.8.4.1 | fig|267377.1.peg.1555 or fig|267377.1.peg.1559 or fig|267377.1.peg.1558 | -
rxn03899 | H2O + NAD + CH33NO -> NADH + O2 + CH33N | cytosol | 1.14.13.148, 1.14.13.8 | unknown gene | -
Hydrogen:(acceptor) oxidoreductase | H2 + Coenzyme_F420 <-> Reduced_coenzyme_F420 | cytosol | 1.12.98.1 | fig|267377.1.peg.820 or fig|267377.1.peg.1385 or fig|267377.1.peg.817 or fig|267377.1.peg.818 or fig|267377.1.peg.1384 or fig|267377.1.peg.1382 | -
5,10-Methylenetetrahydromethanopterin:coenzyme-F420 oxidoreductase | Reduced_coenzyme_F420 + 5_10-Methylenetetrahydromethanopterin -> 5-Methyl-H4MPT + Coenzyme_F420 | cytosol | 1.5.98.2, 1.5.99.11 | fig|267377.1.peg.58 | -

Genes: fig|267377.1.peg.293, fig|267377.1.peg.1565, fig|267377.1.peg.1564, fig|267377.1.peg.1567, fig|267377.1.peg.1563, fig|267377.1.peg.1562, fig|267377.1.peg.1566, fig|267377.1.peg.1560, fig|267377.1.peg.1561, fig|267377.1.peg.820, fig|267377.1.peg.1385, fig|267377.1.peg.817, fig|267377.1.peg.818, fig|267377.1.peg.1384, fig|267377.1.peg.1382, fig|267377.1.peg.58, fig|267377.1.peg.1555, fig|267377.1.peg.1559, fig|267377.1.peg.1558, fig|267377.1.peg.317, fig|267377.1.peg.1191, fig|267377.1.peg.1609